Glycerophospholipid metabolism in Aeromonas salmonicida subsp. salmonicida A449
Subsystem of KBase model GCF_000196395.1, a genome-scale metabolic model of Aeromonas salmonicida subsp. salmonicida A449. It holds 105 reactions and 22 genes.
The model file names no subsystems; reactions are grouped by the subsystem or pathway that their identifiers have in BiGG, VMH, KEGG or MetaCyc, so a group may be only a fragment of its pathway.

- H2O + 1-Acyl-sn-glycero-3-phosphoethanolamine hexadec-9-enoyl <-> H+ + Glycerophosphoethanolamine + hexadecenoate in the cytosol. Lysophospholipase L1 (2-acylglycerophosphoethanolamine, n-C16:1) (periplasm) (EC 3.1.1.5), encoded by ASA_RS14715 or ASA_RS00295.
- H2O + 2-Acyl-sn-glycero-3-phosphoethanolamine dodecanoyl <-> H+ + Glycerophosphoethanolamine + ddca in the cytosol. Lysophospholipase L2 (2-acylglycerophosphoethanolamine, n-C12:0) (EC 3.1.1.5), encoded by ASA_RS14715 or ASA_RS00295.
- H2O + L-2-Lysophosphatidylethanolamine <-> H+ + Glycerophosphoethanolamine + octadecenoate in the cytosol. Lysophospholipase L1 (2-acylglycerophosphoethanolamine, n-C18:1) (periplasm) (EC 3.1.1.5), encoded by ASA_RS14715 or ASA_RS00295.
- H2O + 2-Acyl-sn-glycero-3-phosphoethanolamine (n-C16:0) <-> H+ + Palmitate + Glycerophosphoethanolamine in the cytosol. Lysophospholipase L2 (2-acylglycerophosphoethanolamine, n-C16:0) (EC 3.1.1.5), encoded by ASA_RS14715 or ASA_RS00295.
- H2O + 1-hexadecanoyl-sn-glycerol 3-phosphate <-> 2 H+ + Glycerol-3-phosphate + Palmitate in the cytosol. Lysophospholipase L1 (2-acylglycerophosphotidate, n-C16:0) (periplasm) (EC 3.1.1.5), encoded by ASA_RS14715 or ASA_RS00295.
- H2O + 2-dodecanoyl-sn-glycerol 3-phosphate <-> 2 H+ + Glycerol-3-phosphate + ddca in the cytosol. Lysophospholipase L2 (2-acylglycerophosphotidate, n-C12:0) (EC 3.1.1.5), encoded by ASA_RS14715 or ASA_RS00295.
- H2O + 1-dodecanoyl-sn-glycerol 3-phosphate <-> H+ + Glycerol-3-phosphate + ddca in the cytosol. Lysophospholipase L1 (2-acylglycerophosphotidate, n-C12:0) (periplasm) (EC 3.1.1.5), encoded by ASA_RS14715 or ASA_RS00295.
- H2O + 2-octadec-11-enoyl-sn-glycerol 3-phosphate <-> 2 H+ + Glycerol-3-phosphate + octadecenoate in the cytosol. Lysophospholipase L2 (2-acylglycerophosphotidate, n-C18:1) (EC 3.1.1.5), encoded by ASA_RS14715 or ASA_RS00295.
- H2O + 1-octadec-11-enoyl-sn-glycerol 3-phosphate <-> 2 H+ + Glycerol-3-phosphate + octadecenoate in the cytosol. Lysophospholipase L1 (2-acylglycerophosphotidate, n-C18:1) (periplasm) (EC 3.1.1.5), encoded by ASA_RS14715 or ASA_RS00295.
- NADP + Glycerol-3-phosphate <-> NADPH + H+ + Glycerone-phosphate in the cytosol. sn-Glycerol-3-phosphate:NADP+ 2-oxidoreductase (EC 1.1.1.94), encoded by ASA_RS20300.
- NAD + Glycerol-3-phosphate <-> NADH + H+ + Glycerone-phosphate in the cytosol. sn-Glycerol-3-phosphate:NAD+ 2-oxidoreductase (EC 1.1.1.8, 1.1.1.94), encoded by ASA_RS20300.
- FAD + H+ + Glycerol-3-phosphate <-> Glycerone-phosphate + FADH2 in the cytosol. sn-Glycerol-3-phosphate:(acceptor) 2-oxidoreductase (EC 1.1.5.3, 1.1.99.5), encoded by ASA_RS11590 or ASA_RS13500 or ASA_RS11585.
- H+ + Glycerol-3-phosphate + Octadecanoyl-ACP -> ACP + 1-octadecanoyl-sn-glycerol 3-phosphate in the cytosol. glycerol-3-phosphate acyltransferase (C18:0) (EC 2.3.1.15), encoded by ASA_RS20830 or (ASA_RS02315 and ASA_RS10295).
- H2O + 1-octadecanoyl-sn-glycerol 3-phosphate <-> H+ + Glycerol-3-phosphate + ocdca in the cytosol. Lysophospholipase L1 (2-acylglycerophosphotidate, n-C18:0) (periplasm) (EC 3.1.1.5), encoded by ASA_RS14715 or ASA_RS00295.
- Glycerol-3-phosphate + CDP-1,2-dihexadecanoylglycerol <-> CMP + Phosphatidylglycerophosphate dihexadecanoyl in the cytosol. Phosphatidylglycerol synthase (n-C16:0) (EC 2.7.8.5), encoded by ASA_RS07835.
- H2O + Phosphatidylglycerophosphate dihexadecanoyl -> Phosphate + H+ + Phosphatidylglycerol dihexadecanoyl in the cytosol. phosphatidylglycerol phosphate phosphatase (n-C16:0) (EC 3.1.3.27), encoded by ASA_RS05020 or ASA_RS12680.
- Glycerol-3-phosphate + CDP-1,2-dioctadec-11-enoylglycerol <-> CMP + Phosphatidylglycerophosphate dioctadec-11-enoyl in the cytosol. Phosphatidylglycerol synthase (n-C18:1) (EC 2.7.8.5), encoded by ASA_RS07835.
- H2O + Phosphatidylglycerophosphate dioctadec-11-enoyl -> Phosphate + H+ + Phosphatidylglycerol dioctadec-11-enoyl in the cytosol. phosphatidylglycerol phosphate phosphatase (n-C18:1) (EC 3.1.3.27), encoded by ASA_RS05020 or ASA_RS12680.
- H2O + 2-octadecanoyl-sn-glycerol 3-phosphate <-> 2 H+ + Glycerol-3-phosphate + ocdca in the cytosol. Lysophospholipase L2 (2-acylglycerophosphotidate, n-C18:0) (EC 3.1.1.5), encoded by ASA_RS14715 or ASA_RS00295.
- H2O + 2-hexadec-9-enoyl-sn-glycerol 3-phosphate <-> 2 H+ + Glycerol-3-phosphate + hexadecenoate in the cytosol. Lysophospholipase L2 (2-acylglycerophosphotidate, n-C16:1) (EC 3.1.1.5), encoded by ASA_RS14715 or ASA_RS00295.
- Glycerol-3-phosphate + Dodecanoyl-ACP -> ACP + 1-dodecanoyl-sn-glycerol 3-phosphate in the cytosol. glycerol-3-phosphate acyltransferase (C12:0) (EC 2.3.1.15), encoded by ASA_RS20830 or (ASA_RS02315 and ASA_RS10295).
- H+ + Dodecanoyl-ACP + 1-dodecanoyl-sn-glycerol 3-phosphate -> ACP + 1,2-didodecanoyl-sn-glycerol 3-phosphate in the cytosol. 1-tetradecanoyl-sn-glycerol 3-phosphate O-acyltransferase (n-C12:0) (EC 2.3.1.51), encoded by ASA_RS02840.
- CTP + 1,2-didodecanoyl-sn-glycerol 3-phosphate <-> PPi + H+ + CDP-1,2-didodecanoylglycerol in the cytosol. CDP-diacylglycerol synthetase (n-C12:0) (EC 2.7.7.41), encoded by ASA_RS15695.
- L-Serine + CDP-1,2-didodecanoylglycerol -> CMP + 2 H+ + phosphatidylserine didodecanoyl in the cytosol. Phosphatidylserine syntase (n-C12:0) (EC 2.7.8.8), encoded by ASA_RS20355.
- 2 H+ + phosphatidylserine didodecanoyl <-> CO2 + phosphatidylethanolamine didodecanoyl in the cytosol. Phosphatidylserine decarboxylase (n-C12:0) (EC 4.1.1.65), encoded by ASA_RS04390 and ASA_RS01270.
- Glycerol-3-phosphate + CDP-1,2-didodecanoylglycerol <-> CMP + Phosphatidylglycerophosphate didodecanoyl in the cytosol. Phosphatidylglycerol synthase (n-C12:0) (EC 2.7.8.5), encoded by ASA_RS07835.
- H2O + Phosphatidylglycerophosphate didodecanoyl -> Phosphate + H+ + Phosphatidylglycerol didodecanoyl in the cytosol. phosphatidylglycerol phosphate phosphatase (n-C14:0) (EC 3.1.3.27), encoded by ASA_RS05020 or ASA_RS12680.
- ATP + 1,2-Diacyl-sn-glycerol didodecanoyl <-> ADP + 1,2-didodecanoyl-sn-glycerol 3-phosphate in the cytosol. diacylglycerol kinase (n-C12:0) (EC 2.7.1.107), encoded by ASA_RS08220.
- Glycerol-3-phosphate + CDP-1,2-dioctadecanoylglycerol <-> CMP + Phosphatidylglycerophosphate dioctadecanoyl in the cytosol. Phosphatidylglycerol synthase (n-C18:0) (EC 2.7.8.5), encoded by ASA_RS07835.
- H2O + Phosphatidylglycerophosphate dioctadecanoyl -> Phosphate + H+ + Phosphatidylglycerol dioctadecanoyl in the cytosol. phosphatidylglycerol phosphate phosphatase (n-C18:0) (EC 3.1.3.27), encoded by ASA_RS05020 or ASA_RS12680.
- H2O + 2-hexadecanoyl-sn-glycerol 3-phosphate <-> 2 H+ + Glycerol-3-phosphate + Palmitate in the cytosol. Lysophospholipase L2 (2-acylglycerophosphotidate, n-C16:0) (EC 3.1.1.5), encoded by ASA_RS14715 or ASA_RS00295.
- Glycerol-3-phosphate + Myristoyl-ACP -> ACP + 1-tetradecanoyl-sn-glycerol 3-phosphate in the cytosol. glycerol-3-phosphate acyltransferase (C14:0) (EC 2.3.1.15), encoded by ASA_RS20830 or (ASA_RS02315 and ASA_RS10295).
- H+ + Myristoyl-ACP + 1-tetradecanoyl-sn-glycerol 3-phosphate -> ACP + 1,2-ditetradecanoyl-sn-glycerol 3-phosphate in the cytosol. 1-tetradecanoyl-sn-glycerol 3-phosphate O-acyltransferase (n-C14:0) (EC 2.3.1.51), encoded by ASA_RS02840.
- CTP + 1,2-ditetradecanoyl-sn-glycerol 3-phosphate <-> PPi + H+ + CDP-1,2-ditetradecanoylglycerol in the cytosol. CDP-diacylglycerol synthetase (n-C14:0) (EC 2.7.7.41), encoded by ASA_RS15695.
- L-Serine + CDP-1,2-ditetradecanoylglycerol -> CMP + 2 H+ + phosphatidylserine ditetradecanoyl in the cytosol. Phosphatidylserine syntase (n-C14:0) (EC 2.7.8.8), encoded by ASA_RS20355.
- 2 H+ + phosphatidylserine ditetradecanoyl <-> CO2 + phosphatidylethanolamine ditetradecanoyl in the cytosol. Phosphatidylserine decarboxylase (n-C14:0) (EC 4.1.1.65), encoded by ASA_RS04390 and ASA_RS01270.
- Glycerol-3-phosphate + CDP-1,2-ditetradecanoylglycerol <-> CMP + Phosphatidylglycerophosphate ditetradecanoyl in the cytosol. Phosphatidylglycerol synthase (n-C14:0) (EC 2.7.8.5), encoded by ASA_RS07835.
- H2O + Phosphatidylglycerophosphate ditetradecanoyl -> Phosphate + H+ + Phosphatidylglycerol ditetradecanoyl in the cytosol. phosphatidylglycerol phosphate phosphatase (n-C14:0) (EC 3.1.3.27), encoded by ASA_RS05020 or ASA_RS12680.
- ATP + 1,2-Diacyl-sn-glycerol ditetradecanoyl <-> ADP + 1,2-ditetradecanoyl-sn-glycerol 3-phosphate in the cytosol. diacylglycerol kinase (n-C14:0) (EC 2.7.1.107), encoded by ASA_RS08220.
- H2O + 1-tetradecanoyl-sn-glycerol 3-phosphate <-> H+ + Glycerol-3-phosphate + Myristic acid in the cytosol. Lysophospholipase L1 (2-acylglycerophosphotidate, n-C14:0) (periplasm) (EC 3.1.1.5), encoded by ASA_RS14715 or ASA_RS00295.
- 2 H+ + Glycerol-3-phosphate + Octadecenoyl-ACP -> ACP + 1-octadec-11-enoyl-sn-glycerol 3-phosphate in the cytosol. glycerol-3-phosphate acyltransferase (C18:1) (EC 2.3.1.15), encoded by ASA_RS20830 or (ASA_RS02315 and ASA_RS10295).
- H+ + Octadecenoyl-ACP + 1-octadec-11-enoyl-sn-glycerol 3-phosphate -> ACP + 1,2-dioctadec-11-enoyl-sn-glycerol 3-phosphate in the cytosol. 1-octadec-7-enoyl-sn-glycerol 3-phosphate O-acyltransferase (n-C18:1) (EC 2.3.1.51), encoded by ASA_RS02840.
- ATP + 1,2-Diacyl-sn-glycerol dioctadec-11-enoyl <-> ADP + 1,2-dioctadec-11-enoyl-sn-glycerol 3-phosphate in the cytosol. diacylglycerol kinase (n-C18:1) (EC 2.7.1.107), encoded by ASA_RS08220.
- CTP + 1,2-dioctadec-11-enoyl-sn-glycerol 3-phosphate <-> PPi + H+ + CDP-1,2-dioctadec-11-enoylglycerol in the cytosol. CDP-diacylglycerol synthetase (n-C18:1) (EC 2.7.7.41), encoded by ASA_RS15695.
- L-Serine + CDP-1,2-dioctadec-11-enoylglycerol -> CMP + 2 H+ + phosphatidylserine dioctadec-11-enoyl in the cytosol. Phosphatidylserine syntase (n-C18:1) (EC 2.7.8.8), encoded by ASA_RS20355.
- 2 H+ + phosphatidylserine dioctadec-11-enoyl <-> CO2 + phosphatidylethanolamine dioctadec-11-enoyl in the cytosol. Phosphatidylserine decarboxylase (n-C18:1) (EC 4.1.1.65), encoded by ASA_RS04390 and ASA_RS01270.
- Glycerol-3-phosphate + CDP-1,2-ditetradec-7-enoylglycerol <-> CMP + Phosphatidylglycerophosphate ditetradec-7-enoyl in the cytosol. Phosphatidylglycerol synthase (n-C14:1) (EC 2.7.8.5), encoded by ASA_RS07835.
- H2O + Phosphatidylglycerophosphate ditetradec-7-enoyl -> Phosphate + H+ + Phosphatidylglycerol ditetradec-7-enoyl in the cytosol. phosphatidylglycerol phosphate phosphatase (n-C14:1) (EC 3.1.3.27), encoded by ASA_RS05020 or ASA_RS12680.
- H2O + 2-tetradecanoyl-sn-glycerol 3-phosphate <-> 2 H+ + Glycerol-3-phosphate + Myristic acid in the cytosol. Lysophospholipase L2 (2-acylglycerophosphotidate, n-C14:0) (EC 3.1.1.5), encoded by ASA_RS14715 or ASA_RS00295.
- 2 H+ + Glycerol-3-phosphate + Tetradecenoyl-ACP -> ACP + 1-tetradec-7-enoyl-sn-glycerol 3-phosphate in the cytosol. glycerol-3-phosphate acyltransferase (C14:1) (EC 2.3.1.15), encoded by ASA_RS20830 or (ASA_RS02315 and ASA_RS10295).
- H2O + 1-tetradec-7-enoyl-sn-glycerol 3-phosphate -> 2 H+ + Glycerol-3-phosphate + tetradecenoate in the cytosol. Lysophospholipase L1 (2-acylglycerophosphotidate, n-C14:1) (periplasm) (EC 3.1.1.5), encoded by ASA_RS14715 or ASA_RS00295.
- 2 H+ + Glycerol-3-phosphate + Hexadecenoyl-ACP -> ACP + 1-hexadec-9-enoyl-sn-glycerol 3-phosphate in the cytosol. glycerol-3-phosphate acyltransferase (C16:1) (EC 2.3.1.15), encoded by ASA_RS20830 or (ASA_RS02315 and ASA_RS10295).
- H+ + Hexadecenoyl-ACP + 1-hexadec-9-enoyl-sn-glycerol 3-phosphate -> ACP + 1,2-dihexadec-9-enoyl-sn-glycerol 3-phosphate in the cytosol. 1-hexadec-7-enoyl-sn-glycerol 3-phosphate O-acyltransferase (n-C16:1) (EC 2.3.1.51), encoded by ASA_RS02840.
- CTP + 1,2-dihexadec-9-enoyl-sn-glycerol 3-phosphate <-> PPi + H+ + CDP-1,2-dihexadec-9-enoylglycerol in the cytosol. CDP-diacylglycerol synthetase (n-C16:1) (EC 2.7.7.41), encoded by ASA_RS15695.
- L-Serine + CDP-1,2-dihexadec-9-enoylglycerol -> CMP + 2 H+ + phosphatidylserine dihexadec-9-enoyl in the cytosol. Phosphatidylserine syntase (n-C16:1) (EC 2.7.8.8), encoded by ASA_RS20355.
- 2 H+ + phosphatidylserine dihexadec-9-enoyl <-> CO2 + phosphatidylethanolamine dihexadec-9enoyl in the cytosol. Phosphatidylserine decarboxylase (n-C16:1) (EC 4.1.1.65), encoded by ASA_RS04390 and ASA_RS01270.
- Glycerol-3-phosphate + CDP-1,2-dihexadec-9-enoylglycerol <-> CMP + Phosphatidylglycerophosphate dihexadec-9-enoyl in the cytosol. Phosphatidylglycerol synthase (n-C16:1) (EC 2.7.8.5), encoded by ASA_RS07835.
- H2O + Phosphatidylglycerophosphate dihexadec-9-enoyl -> Phosphate + H+ + Phosphatidylglycerol dihexadec-9-enoyl in the cytosol. phosphatidylglycerol phosphate phosphatase (n-C16:1) (EC 3.1.3.27), encoded by ASA_RS05020 or ASA_RS12680.
- ATP + 1,2-Diacyl-sn-glycerol dihexadec-9-enoyl <-> ADP + 1,2-dihexadec-9-enoyl-sn-glycerol 3-phosphate in the cytosol. diacylglycerol kinase (n-C16:1) (EC 2.7.1.107), encoded by ASA_RS08220.
- H2O + 1-hexadec-9-enoyl-sn-glycerol 3-phosphate <-> 2 H+ + Glycerol-3-phosphate + hexadecenoate in the cytosol. Lysophospholipase L1 (2-acylglycerophosphotidate, n-C16:1) (periplasm) (EC 3.1.1.5), encoded by ASA_RS14715 or ASA_RS00295.
- 2 H+ + Glycerol-3-phosphate + Palmitoyl-ACP -> ACP + 1-hexadecanoyl-sn-glycerol 3-phosphate in the cytosol. glycerol-3-phosphate acyltransferase (C16:0) (EC 2.3.1.15), encoded by ASA_RS20830 or (ASA_RS02315 and ASA_RS10295).
- H+ + Palmitoyl-ACP + 1-hexadecanoyl-sn-glycerol 3-phosphate -> ACP + 1,2-dihexadecanoyl-sn-glycerol 3-phosphate in the cytosol. 1-hexadecanoyl-sn-glycerol 3-phosphate O-acyltransferase (n-C16:0) (EC 2.3.1.51), encoded by ASA_RS02840.
- ATP + 1,2-Diacyl-sn-glycerol dihexadecanoyl <-> ADP + 1,2-dihexadecanoyl-sn-glycerol 3-phosphate in the cytosol. diacylglycerol kinase (n-C16:0) (EC 2.7.1.107), encoded by ASA_RS08220.
- CTP + 1,2-dihexadecanoyl-sn-glycerol 3-phosphate <-> PPi + H+ + CDP-1,2-dihexadecanoylglycerol in the cytosol. CDP-diacylglycerol synthetase (n-C16:0) (EC 2.7.7.41), encoded by ASA_RS15695.
- L-Serine + CDP-1,2-dihexadecanoylglycerol -> CMP + 2 H+ + phosphatidylserine dihexadecanoyl in the cytosol. Phosphatidylserine syntase (n-C16:0) (EC 2.7.8.8), encoded by ASA_RS20355.
- 2 H+ + phosphatidylserine dihexadecanoyl <-> CO2 + phosphatidylethanolamine dihexadecanoyl in the cytosol. Phosphatidylserine decarboxylase (n-C16:0) (EC 4.1.1.65), encoded by ASA_RS04390 and ASA_RS01270.
- H2O + 1-Acyl-sn-glycero-3-phosphoglycerol hexadec-9-enoyl <-> H+ + Glycerophosphoglycerol + hexadecenoate in the cytosol. Lysophospholipase L1 (2-acylglycerophosphoglycerol, n-C16:1) (periplasm) (EC 3.1.1.5), encoded by ASA_RS14715 or ASA_RS00295.
- H2O + Glycerophosphoglycerol -> H+ + Glycerol-3-phosphate + Glycerol in the cytosol. Glycerophosphodiester phosphodiesterase (Glycerophosphoglycerol) (EC 3.1.4.46), encoded by ASA_RS05610 and ASA_RS13495.
- H2O + 2-Acyl-sn-glycero-3-phosphoglycerol dodecanoyl <-> H+ + ddca + Glycerophosphoglycerol in the cytosol. Lysophospholipase L2 (2-acylglycerophosphoglycerol, n-C12:0) (EC 3.1.1.5), encoded by ASA_RS14715 or ASA_RS00295.
- H2O + 1-Acyl-sn-glycero-3-phosphoethanolamine dodecanoyl <-> H+ + Glycerophosphoethanolamine + ddca in the cytosol. Lysophospholipase L1 (2-acylglycerophosphoethanolamine, n-C12:0) (periplasm) (EC 3.1.1.5), encoded by ASA_RS14715 or ASA_RS00295.
- H2O + 2-Acyl-sn-glycero-3-phosphoethanolamine octadec-11-enoyl <-> H+ + Glycerophosphoethanolamine + octadecenoate in the cytosol. Lysophospholipase L2 (2-acylglycerophosphoethanolamine, n-C18:1) (EC 3.1.1.5), encoded by ASA_RS14715 or ASA_RS00295.
- H2O + 2-Acyl-sn-glycero-3-phosphoethanolamine tetradecanoyl <-> H+ + Glycerophosphoethanolamine + Myristic acid in the cytosol. Lysophospholipase L2 (2-acylglycerophosphoethanolamine, n-C14:0) (EC 3.1.1.5), encoded by ASA_RS14715 or ASA_RS00295.
- H2O + 2-Acyl-sn-glycero-3-phosphoethanolamine (n-C18:0) <-> H+ + Glycerophosphoethanolamine + ocdca in the cytosol. Lysophospholipase L2 (2-acylglycerophosphoethanolamine, n-C18:0) (EC 3.1.1.5), encoded by ASA_RS14715 or ASA_RS00295.
- H2O + 1-Acyl-sn-glycero-3-phosphoethanolamine tetradecanoyl <-> H+ + Glycerophosphoethanolamine + Myristic acid in the cytosol. Lysophospholipase L1 (2-acylglycerophosphoethanolamine, n-C14:0) (periplasm) (EC 3.1.1.5), encoded by ASA_RS14715 or ASA_RS00295.
- H2O + Glycerophosphoethanolamine -> H+ + Glycerol-3-phosphate + Aminoethanol in the cytosol. sn-Glycero-3-phosphoethanolamine glycerophosphohydrolase (EC 3.1.4.2, 3.1.4.46), encoded by ASA_RS05610 and ASA_RS13495.
- Aminoethanol -> NH3 + Acetaldehyde in the cytosol. ethanolamine ammonia-lyase (acetaldehyde-forming) (EC 4.3.1.7), encoded by ASA_RS04870 or ASA_RS04865.
- H2O + 1-Acyl-sn-glycero-3-phosphoethanolamine hexadecanoyl <-> H+ + Palmitate + Glycerophosphoethanolamine in the cytosol. Lysophospholipase L1 (2-acylglycerophosphoethanolamine, n-C16:0) (periplasm) (EC 3.1.1.5), encoded by ASA_RS14715 or ASA_RS00295.
- H2O + 1-Acyl-sn-glycero-3-phosphoglycerol hexadecanoyl <-> H+ + Palmitate + Glycerophosphoglycerol in the cytosol. Lysophospholipase L1 (2-acylglycerophosphoglycerol, n-C16:0) (periplasm) (EC 3.1.1.5), encoded by ASA_RS14715 or ASA_RS00295.
- H2O + 2-Acyl-sn-glycero-3-phosphoglycerol hexadecanoyl <-> H+ + Palmitate + Glycerophosphoglycerol in the cytosol. Lysophospholipase L2 (2-acylglycerophosphoglycerol, n-C16:0) (EC 3.1.1.5), encoded by ASA_RS14715 or ASA_RS00295.
- H2O + 1-Acyl-sn-glycero-3-phosphoglycerol octadecanoyl <-> H+ + ocdca + Glycerophosphoglycerol in the cytosol. Lysophospholipase L1 (2-acylglycerophosphoglycerol, n-C18:0) (periplasm) (EC 3.1.1.5), encoded by ASA_RS14715 or ASA_RS00295.
- H2O + 2-Acyl-sn-glycero-3-phosphoglycerol octadecanoyl <-> H+ + ocdca + Glycerophosphoglycerol in the cytosol. Lysophospholipase L2 (2-acylglycerophosphoglycerol, n-C18:0) (EC 3.1.1.5), encoded by ASA_RS14715 or ASA_RS00295.
- H2O + 1-Acyl-sn-glycero-3-phosphoglycerol tetradec-7-enoyl <-> H+ + Glycerophosphoglycerol + tetradecenoate in the cytosol. Lysophospholipase L1 (2-acylglycerophosphoglycerol, n-C14:1) (periplasm) (EC 3.1.1.5), encoded by ASA_RS14715 or ASA_RS00295.
- H2O + 2-Acyl-sn-glycero-3-phosphoglycerol tetradecanoyl <-> H+ + Glycerophosphoglycerol + Myristic acid in the cytosol. Lysophospholipase L2 (2-acylglycerophosphoglycerol, n-C14:0) (EC 3.1.1.5), encoded by ASA_RS14715 or ASA_RS00295.
- H2O + 2-Acyl-sn-glycero-3-phosphoglycerol octadec-11-enoyl <-> H+ + Glycerophosphoglycerol + octadecenoate in the cytosol. Lysophospholipase L2 (2-acylglycerophosphoglycerol, n-C18:1) (EC 3.1.1.5), encoded by ASA_RS14715 or ASA_RS00295.
- H2O + 1-Acyl-sn-glycero-3-phosphoglycerol dodecanoyl <-> H+ + ddca + Glycerophosphoglycerol in the cytosol. Lysophospholipase L1 (2-acylglycerophosphoglycerol, n-C12:0) (periplasm) (EC 3.1.1.5), encoded by ASA_RS14715 or ASA_RS00295.
- H2O + 1-Acyl-sn-glycero-3-phosphoglycerol tetradecanoyl <-> H+ + Glycerophosphoglycerol + Myristic acid in the cytosol. Lysophospholipase L1 (2-acylglycerophosphoglycerol, n-C14:0) (periplasm) (EC 3.1.1.5), encoded by ASA_RS14715 or ASA_RS00295.
- H2O + 1-Acyl-sn-glycero-3-phosphoglycerol octadec-11-enoyl <-> H+ + Glycerophosphoglycerol + octadecenoate in the cytosol. Lysophospholipase L1 (2-acylglycerophosphoglycerol, n-C18:1) (periplasm) (EC 3.1.1.5), encoded by ASA_RS14715 or ASA_RS00295.
- H2O + 2-Acyl-sn-glycero-3-phosphoglycerol hexadec-9-enoyl <-> H+ + Glycerophosphoglycerol + hexadecenoate in the cytosol. Lysophospholipase L2 (2-acylglycerophosphoglycerol, n-C16:1) (EC 3.1.1.5), encoded by ASA_RS14715 or ASA_RS00295.
- H2O + 2-Acyl-sn-glycero-3-phosphoethanolamine hexadec-9-enoyl <-> H+ + Glycerophosphoethanolamine + hexadecenoate in the cytosol. Lysophospholipase L2 (2-acylglycerophosphoethanolamine, n-C16:1) (EC 3.1.1.5), encoded by ASA_RS14715 or ASA_RS00295.
- H2O + 1-Acyl-sn-glycero-3-phosphoethanolamine tetradec-7-enoyl <-> H+ + Glycerophosphoethanolamine + tetradecenoate in the cytosol. Lysophospholipase L1 (2-acylglycerophosphoethanolamine, n-C14:1) (periplasm) (EC 3.1.1.5), encoded by ASA_RS14715 or ASA_RS00295.
- H+ + Tetradecenoyl-ACP + 1-tetradec-7-enoyl-sn-glycerol 3-phosphate -> ACP + 1,2-ditetradec-7-enoyl-sn-glycerol 3-phosphate in the cytosol. 1-tetradec-7-enoyl-sn-glycerol 3-phosphate O-acyltransferase (n-C14:1) (EC 2.3.1.51), encoded by ASA_RS02840.
- ATP + 1,2-Diacyl-sn-glycerol ditetradec-7-enoyl <-> ADP + 1,2-ditetradec-7-enoyl-sn-glycerol 3-phosphate in the cytosol. diacylglycerol kinase (n-C14:1) (EC 2.7.1.107), encoded by ASA_RS08220.
- CTP + 1,2-ditetradec-7-enoyl-sn-glycerol 3-phosphate <-> PPi + H+ + CDP-1,2-ditetradec-7-enoylglycerol in the cytosol. CDP-diacylglycerol synthetase (n-C14:1) (EC 2.7.7.41), encoded by ASA_RS15695.
- L-Serine + CDP-1,2-ditetradec-7-enoylglycerol -> CMP + 2 H+ + phosphatidylserine ditetradec-7-enoyl in the cytosol. Phosphatidylserine syntase (n-C14:1) (EC 2.7.8.8), encoded by ASA_RS20355.
- 2 H+ + phosphatidylserine ditetradec-7-enoyl <-> CO2 + phosphatidylethanolamine ditetradec-7-enoyl in the cytosol. Phosphatidylserine decarboxylase (n-C14:1) (EC 4.1.1.65), encoded by ASA_RS04390 and ASA_RS01270.
- 2 H+ + Octadecanoyl-ACP + 1-octadecanoyl-sn-glycerol 3-phosphate -> ACP + 1,2-dioctadecanoyl-sn-glycerol 3-phosphate in the cytosol. 1-octadecanoyl-sn-glycerol 3-phosphate O-acyltransferase (n-C18:0) (EC 2.3.1.51), encoded by ASA_RS02840.
- CTP + 1,2-dioctadecanoyl-sn-glycerol 3-phosphate <-> PPi + H+ + CDP-1,2-dioctadecanoylglycerol in the cytosol. CDP-diacylglycerol synthetase (n-C18:0) (EC 2.7.7.41), encoded by ASA_RS15695.
- L-Serine + CDP-1,2-dioctadecanoylglycerol -> CMP + 2 H+ + phosphatidylserine dioctadecanoyl in the cytosol. Phosphatidylserine syntase (n-C18:0) (EC 2.7.8.8), encoded by ASA_RS20355.
- 2 H+ + phosphatidylserine dioctadecanoyl <-> CO2 + phosphatidylethanolamine dioctadecanoyl in the cytosol. Phosphatidylserine decarboxylase (n-C18:0) (EC 4.1.1.65), encoded by ASA_RS04390 and ASA_RS01270.
- ATP + 1,2-Diacyl-sn-glycerol dioctadecanoyl <-> ADP + 1,2-dioctadecanoyl-sn-glycerol 3-phosphate in the cytosol. diacylglycerol kinase (n-C18:0) (EC 2.7.1.107), encoded by ASA_RS08220.
- H2O + Glycerophosphocholine -> H+ + Glycerol-3-phosphate + Choline in the cytosol. sn-Glycero-3-phosphocholine glycerophosphohydrolase (EC 3.1.4.2, 3.1.4.46), encoded by ASA_RS05610 and ASA_RS13495.
- H2O + 2-Acyl-sn-glycero-3-phosphoglycerol tetradec-7-enoyl -> H+ + Glycerophosphoglycerol + tetradecenoate in the cytosol. Lysophospholipase L2 (2-acylglycerophosphoglycerol, n-C14:1) (EC 3.1.1.5), encoded by ASA_RS14715 or ASA_RS00295.
- H2O + 2-Acyl-sn-glycero-3-phosphoethanolamine tetradec-7-enoyl -> H+ + Glycerophosphoethanolamine + tetradecenoate in the cytosol. Lysophospholipase L2 (2-acylglycerophosphoethanolamine, n-C14:1) (EC 3.1.1.5), encoded by ASA_RS14715 or ASA_RS00295.
- H2O + H+ + L-2-Lysophosphatidylethanolamine -> Glycerophosphoethanolamine + ocdca in the cytosol. Lysophospholipase L1 (2-acylglycerophosphoethanolamine, n-C18:0) (periplasm) (EC 3.1.1.5), encoded by ASA_RS14715 or ASA_RS00295.
- H2O + 2-tetradec-7-enoyl-sn-glycerol 3-phosphate -> 2 H+ + Glycerol-3-phosphate + tetradecenoate in the cytosol. Lysophospholipase L2 (2-acylglycerophosphotidate, n-C14:1) (EC 3.1.1.5), encoded by ASA_RS14715 or ASA_RS00295.

Genes: ASA_RS14715, ASA_RS00295, ASA_RS02840, ASA_RS04870, ASA_RS04865, ASA_RS08220, ASA_RS15695, ASA_RS20355, ASA_RS05610, ASA_RS13495, ASA_RS04390, ASA_RS01270, ASA_RS05020, ASA_RS12680, ASA_RS20300, ASA_RS20830, ASA_RS02315, ASA_RS10295, ASA_RS07835, ASA_RS11590, ASA_RS13500, ASA_RS11585